One subsystem of Gut microbiome atlas model msp_0023, a genome-scale metabolic model of Bacteroides caccae (metagenomic species pangenome msp_0023): 4 reactions.
The model file names no subsystems; reactions are grouped by the subsystem or pathway that their identifiers have in BiGG, VMH, KEGG or MetaCyc, so a group may be only a fragment of its pathway.

1. octanoyl-[acp]:protein N6-octanoyltransferase, EC 2.3.1.181
   Octanoyl-ACP + Apoprotein => H+ + ACP + Protein N6-(octanoyl)lysine  (cytosol)

2. protein N6-(octanoyl)lysine:sulfur sulfurtransferase, EC 2.8.1.8
   2 S-Adenosyl-L-methionine + 2 S + Protein N6-(octanoyl)lysine => 2 L-Methionine + 2 5'-Deoxyadenosine + Protein N6-(lipoyl)lysine  (cytosol)

3. ATP:lipoate adenylyltransferase, EC 2.7.7.63
   ATP + H+ + Lipoate <=> PPi + Lipoyl-AMP  (cytosol)

4. rxn07585, EC 2.7.7.63
   Lipoyl-AMP + Apoprotein => AMP + H+ + Protein N6-(lipoyl)lysine  (cytosol)

Subsystem: Lipoic acid metabolism